AGORA2 Helicobacter pylori Hp P 8: Transport, periplasmatic
Organism: Helicobacter pylori Hp P 8
220 reactions.
Reactions are grouped by the subsystem they have in other AGORA2 strains.

1. 7-Aminoclonazepam diffusion extracellular to periplasm (7A_CZPtex)
   7-Aminoclonazepam [extracellular] ⇌ 7-Aminoclonazepam [periplasm]

2. 7-Aminoclonazepam transport, reversible, hypothetical reaction, periplasmatic (t7ACZPpp)
   7-Aminoclonazepam [periplasm] ⇌ 7-Aminoclonazepam [cytoplasm]

3. acetoacetate diffusion extracellular to periplasm (ACACtex)
   Acetoacetate [extracellular] ⇌ Acetoacetate [periplasm]

4. Acetoacetate Transport via Proton Symport, periplasmatic (ACACt2pp)
   Acetoacetate [periplasm] + proton [periplasm] ⇌ Acetoacetate [cytoplasm] + proton [cytoplasm]

5. acetate diffusion extracellular to periplasm (ACtex)
   Acetate [extracellular] ⇌ Acetate [periplasm]

6. acetate transporter, periplasmatic (ACtrpp)
   Acetate [periplasm] ⇌ Acetate [cytoplasm]

7. Adenine diffusion extracellular to periplasm (ADEtex)
   Adenine [extracellular] ⇌ Adenine [periplasm]

8. Adenosylcobalamin diffusion extracellular to periplasm (ADOCBLtex)
   Adenosylcobalamin [extracellular] ⇌ Adenosylcobalamin [periplasm]

9. Adenosylcobalamin transport via ABC system, periplasmatic (ADOCBLabcpp)
   Adenosylcobalamin [periplasm] + ATP [cytoplasm] + Water [cytoplasm] → Adenosylcobalamin [cytoplasm] + ADP [cytoplasm] + proton [cytoplasm] + hydrogenphosphate [cytoplasm]

10. 2-Oxoglutarate diffusion extracellular to periplasm (AKGtex)
   2-Oxoglutarate [extracellular] ⇌ 2-Oxoglutarate [periplasm]

11. 2-oxoglutarate reversible transport via symport, periplasmatic (AKGt2rpp)
   2-Oxoglutarate [periplasm] + proton [periplasm] ⇌ 2-Oxoglutarate [cytoplasm] + proton [cytoplasm]

12. L-alanyl-L-aspartate diffusion extracellular to periplasm (ALAASPtex)
   L-alanyl-L-aspartate [extracellular] ⇌ L-alanyl-L-aspartate [periplasm]

13. L-alanyl-L-aspartate transport via ABC system, periplasmatic (ALAASPabcpp)
   L-alanyl-L-aspartate [periplasm] + ATP [cytoplasm] + Water [cytoplasm] → ADP [cytoplasm] + L-alanyl-L-aspartate [cytoplasm] + proton [cytoplasm] + hydrogenphosphate [cytoplasm]

14. L-alanyl-L-glutamine diffusion extracellular to periplasm (ALAGLNtex)
   L-alanyl-L-glutamine [extracellular] ⇌ L-alanyl-L-glutamine [periplasm]

15. L-alanyl-L-glutamine transport via ABC system, periplasmatic (ALAGLNabcpp)
   L-alanyl-L-glutamine [periplasm] + ATP [cytoplasm] + Water [cytoplasm] → ADP [cytoplasm] + L-alanyl-L-glutamine [cytoplasm] + proton [cytoplasm] + hydrogenphosphate [cytoplasm]

16. L-alanyl-L-glutamate diffusion extracellular to periplasm (ALAGLUtex)
   L-alanyl-L-glutamate [extracellular] ⇌ L-alanyl-L-glutamate [periplasm]

17. L-alanyl-L-glutamate transport via ABC system, periplasmatic (ALAGLUabcpp)
   L-alanyl-L-glutamate [periplasm] + ATP [cytoplasm] + Water [cytoplasm] → ADP [cytoplasm] + L-alanyl-L-glutamate [cytoplasm] + proton [cytoplasm] + hydrogenphosphate [cytoplasm]

18. L-alanylglycine diffusion extracellular to periplasm (ALAGLYtex)
   L-alanylglycine [extracellular] ⇌ L-alanylglycine [periplasm]

19. L-alanylglycine transport via ABC system, periplasmatic (ALAGLYabcpp)
   L-alanylglycine [periplasm] + ATP [cytoplasm] + Water [cytoplasm] → ADP [cytoplasm] + L-alanylglycine [cytoplasm] + proton [cytoplasm] + hydrogenphosphate [cytoplasm]

20. L-alanyl-L-histidine diffusion extracellular to periplasm (ALAHIStex)
   L-alanyl-L-histidine [extracellular] ⇌ L-alanyl-L-histidine [periplasm]

21. L-alanyl-L-histidine transport via ABC system, periplasmatic (ALAHISabcpp)
   L-alanyl-L-histidine [periplasm] + ATP [cytoplasm] + Water [cytoplasm] → ADP [cytoplasm] + L-alanyl-L-histidine [cytoplasm] + proton [cytoplasm] + hydrogenphosphate [cytoplasm]

22. L-alanyl-L-leucine diffusion extracellular to periplasm (ALALEUtex)
   L-alanyl-L-leucine [extracellular] ⇌ L-alanyl-L-leucine [periplasm]

23. L-alanyl-L-leucine transport via ABC system, periplasmatic (ALALEUabcpp)
   L-alanyl-L-leucine [periplasm] + ATP [cytoplasm] + Water [cytoplasm] → ADP [cytoplasm] + L-alanyl-L-leucine [cytoplasm] + proton [cytoplasm] + hydrogenphosphate [cytoplasm]

24. L-alanyl-L-threonine diffusion extracellular to periplasm (ALATHRtex)
   L-alanyl-L-threonine [extracellular] ⇌ L-alanyl-L-threonine [periplasm]

25. L-alanyl-L-threonine transport via ABC system, periplasmatic (ALATHRabcpp)
   L-alanyl-L-threonine [periplasm] + ATP [cytoplasm] + Water [cytoplasm] → ADP [cytoplasm] + L-alanyl-L-threonine [cytoplasm] + proton [cytoplasm] + hydrogenphosphate [cytoplasm]

26. L-alanine diffusion extracellular to periplasm (ALA_Ltex)
   L-alanine [extracellular] ⇌ L-alanine [periplasm]

27. L-Alanine Reversible Transport via Proton Symport, periplasmatic (ALAt2rpp)
   L-alanine [periplasm] + proton [periplasm] ⇌ L-alanine [cytoplasm] + proton [cytoplasm]

28. 7-Amino Nitrozepam diffusion extracellular to periplasm (ANZPtex)
   7-Amino Nitrozepam [extracellular] ⇌ 7-Amino Nitrozepam [periplasm]

29. 7-Amino Nitrozepam transport, reversible, hypothetical reaction, periplasmatic (tANZPpp)
   7-Amino Nitrozepam [periplasm] ⇌ 7-Amino Nitrozepam [cytoplasm]

30. D-Arabinose diffusion extracellular to periplasm (ARAB_Dtex)
   D-Arabinose [extracellular] ⇌ D-Arabinose [periplasm]

31. D-Arabinose transport via proton symport, periplasmatic (ARABDt2pp)
   D-Arabinose [periplasm] + proton [periplasm] ⇌ D-Arabinose [cytoplasm] + proton [cytoplasm]

32. L-arginine diffusion extracellular to periplasm (ARG_Ltex)
   L-arginine [extracellular] ⇌ L-arginine [periplasm]

33. L arginine transport in via proton symport, periplasmatic (ARGt2pp)
   L-arginine [periplasm] + proton [periplasm] → L-arginine [cytoplasm] + proton [cytoplasm]

34. L-asparagine diffusion extracellular to periplasm (ASN_Ltex)
   L-asparagine [extracellular] ⇌ L-asparagine [periplasm]

35. L-asparagine reversible transport via proton symport, periplasmatic (ASNt2rpp)
   L-asparagine [periplasm] + proton [periplasm] ⇌ L-asparagine [cytoplasm] + proton [cytoplasm]

36. L-aspartate diffusion extracellular to periplasm (ASP_Ltex)
   L-aspartate [extracellular] ⇌ L-aspartate [periplasm]

37. L-aspartate reversible transport via proton symport, periplasmatic (ASPt2rpp)
   L-aspartate [periplasm] + proton [periplasm] ⇌ L-aspartate [cytoplasm] + proton [cytoplasm]

38. Biotin diffusion extracellular to periplasm (BTNtex)
   Biotin [extracellular] ⇌ Biotin [periplasm]

39. butyrate diffusion extracellular to periplasm (BUTtex)
   Butyrate [extracellular] ⇌ Butyrate [periplasm]

40. Butyrate Transport via Proton Symport, Reversible, periplasmatic (BUTt2rpp)
   Butyrate [periplasm] + proton [periplasm] ⇌ Butyrate [cytoplasm] + proton [cytoplasm]

41. Benzamide transport via proton symport, periplasm (BZAMt2rpp)
   Benzamide [periplasm] + proton [periplasm] ⇌ Benzamide [cytoplasm] + proton [cytoplasm]

42. beta-glucuronidase reaction product export Benzoate, periplasmatic (BZtepp)
   benzoate [cytoplasm] → benzoate [periplasm]

43. benzoate diffusion extracellular to periplasm (BZtex)
   benzoate [extracellular] ⇌ benzoate [periplasm]

44. chenodeoxycholate diffusion extracellular to periplasm (C02528tex)
   chenodeoxycholate [extracellular] ⇌ chenodeoxycholate [periplasm]

45. calcium(2+) diffusion extracellular to periplasm (CA2tex), EC 3.6.3.8
   calcium(2+) [extracellular] ⇌ calcium(2+) [periplasm]

46. Calcium transport via proton antiport, irreversible, periplasmatic (CAt4ipp)
   calcium(2+) [periplasm] + proton [cytoplasm] → calcium(2+) [cytoplasm] + proton [periplasm]

47. cadmium transport out via ABC system, periplasmatic (CD2abc1pp)
   ATP [cytoplasm] + Cadmium [cytoplasm] + Water [cytoplasm] → ADP [cytoplasm] + Cadmium [periplasm] + proton [cytoplasm] + hydrogenphosphate [cytoplasm]

48. Cadmium diffusion extracellular to periplasm (CD2tex)
   Cadmium [extracellular] ⇌ Cadmium [periplasm]

49. L-cysteinylglycine diffusion extracellular to periplasm (CGLYtex)
   L-cysteinylglycine [extracellular] ⇌ L-cysteinylglycine [periplasm]

50. L-cysteinylglycine transport via ABC system, periplasmatic (CGLYabcpp)
   ATP [cytoplasm] + L-cysteinylglycine [periplasm] + Water [cytoplasm] → ADP [cytoplasm] + L-cysteinylglycine [cytoplasm] + proton [cytoplasm] + hydrogenphosphate [cytoplasm]

51. Chloramphenicol diffusion extracellular to periplasm (CHLPHNCLtex)
   Chloramphenicol [extracellular] ⇌ Chloramphenicol [periplasm]

52. Chloramphenicol transport, reversible, hypothetical reaction, periplasmatic (tCAPpp)
   Chloramphenicol [periplasm] ⇌ Chloramphenicol [cytoplasm]

53. Cholate diffusion extracellular to periplasm (CHOLATEtex)
   Cholate [extracellular] ⇌ Cholate [periplasm]

54. Chloride diffusion extracellular to periplasm (CLtex)
   Chloride [extracellular] ⇌ Chloride [periplasm]

55. Major Facilitator(MFS) TCDB:2.A.1.14.6, periplasmatic (r2137pp)
   Chloride [periplasm] ⇌ Chloride [cytoplasm]

56. carbon dioxide diffusion extracellular to periplasm (CO2tex)
   Carbon dioxide [extracellular] ⇌ Carbon dioxide [periplasm]

57. CO2 Transporter via Diffusion, periplasmatic (CO2tpp)
   Carbon dioxide [periplasm] ⇌ Carbon dioxide [cytoplasm]

58. Co2+ diffusion extracellular to periplasm (COBALT2tex)
   Co2+ [extracellular] ⇌ Co2+ [periplasm]

59. cobalt transport in/out via permease (no H+), periplasmatic (COBALTt5pp)
   Co2+ [cytoplasm] ⇌ Co2+ [periplasm]

60. Cu2+ diffusion extracellular to periplasm (CU2tex)
   Cu2+ [extracellular] ⇌ Cu2+ [periplasm]

61. Copper transport via ABC system, periplasmatic (Cuabcpp)
   ATP [cytoplasm] + Cu2+ [periplasm] + Water [cytoplasm] → ADP [cytoplasm] + Cu2+ [cytoplasm] + proton [cytoplasm] + hydrogenphosphate [cytoplasm]

62. Copper export via ATPase, periplasmatic (Cut1pp)
   ATP [cytoplasm] + Cu2+ [cytoplasm] + Water [cytoplasm] → ADP [cytoplasm] + Cu2+ [periplasm] + proton [cytoplasm] + hydrogenphosphate [cytoplasm]

63. L-cysteine diffusion extracellular to periplasm (CYS_Ltex)
   L-cysteine [extracellular] ⇌ L-cysteine [periplasm]

64. L-cysteine reversible transport via proton symport, periplasmatic (CYSt2rpp)
   L-cysteine [periplasm] + proton [periplasm] ⇌ L-cysteine [cytoplasm] + proton [cytoplasm]

65. Clonazepam diffusion extracellular to periplasm (CZPtex)
   Clonazepam [extracellular] ⇌ Clonazepam [periplasm]

66. Clonazepam transport, reversible, hypothetical reaction, periplasmatic (tCZPpp)
   Clonazepam [periplasm] ⇌ Clonazepam [cytoplasm]

67. deoxycholic acid diffusion extracellular to periplasm (DCHACtex)
   deoxycholic acid [extracellular] ⇌ deoxycholic acid [periplasm]

68. glycochenodeoxycholate diffusion extracellular to periplasm (DGCHOLtex)
   glycochenodeoxycholate [extracellular] ⇌ glycochenodeoxycholate [periplasm]

69. Fe2+ diffusion extracellular to periplasm (FE2tex)
   Fe2+ [extracellular] ⇌ Fe2+ [periplasm]

70. iron (II) transport via ABC system, periplasmatic (FE2abcpp)
   ATP [cytoplasm] + Fe2+ [periplasm] + Water [cytoplasm] → ADP [cytoplasm] + Fe2+ [cytoplasm] + proton [cytoplasm] + hydrogenphosphate [cytoplasm]

71. Fe3+ diffusion extracellular to periplasm (FE3tex)
   Fe3+ [extracellular] ⇌ Fe3+ [periplasm]

72. iron (III) transport via ABC system, periplasmatic (FE3abcpp), EC 3.6.3.30
   ATP [cytoplasm] + Fe3+ [periplasm] + Water [cytoplasm] → ADP [cytoplasm] + Fe3+ [cytoplasm] + proton [cytoplasm] + hydrogenphosphate [cytoplasm]

73. Folate diffusion extracellular to periplasm (FOLtex)
   Folate [extracellular] ⇌ Folate [periplasm]

74. FOLt, periplasmatic (FOLtpp)
   Folate [periplasm] + proton [periplasm] ⇌ Folate [cytoplasm] + proton [cytoplasm]

75. Fumarate diffusion extracellular to periplasm (FUMtex)
   Fumarate [extracellular] ⇌ Fumarate [periplasm]

76. fumarate reversible transport via symport, periplasmatic (FUMt2rpp)
   Fumarate [periplasm] + proton [periplasm] ⇌ Fumarate [cytoplasm] + proton [cytoplasm]

77. D-Galactose diffusion extracellular to periplasm (GALtex)
   D-Galactose [extracellular] ⇌ D-Galactose [periplasm]

78. D-Galactose Transport via Proton Symport, periplasmatic (GALt2_2pp)
   D-Galactose [periplasm] + 2 proton [periplasm] ⇌ D-Galactose [cytoplasm] + 2 proton [cytoplasm]

79. Glycocholate diffusion extracellular to periplasm (GCHOLAtex)
   glycocholate [extracellular] ⇌ glycocholate [periplasm]

80. D-gluconate diffusion extracellular to periplasm (GLCNtex)
   D-gluconate [extracellular] ⇌ D-gluconate [periplasm]

81. D-gluconate transport via proton symport, reversible, periplasmatic (GLCNt2rpp)
   D-gluconate [periplasm] + proton [periplasm] ⇌ D-gluconate [cytoplasm] + proton [cytoplasm]

82. D-glucose diffusion extracellular to periplasm (GLC_Dtex)
   D-glucose [extracellular] ⇌ D-glucose [periplasm]

83. D-glucose transport in via proton symport, periplasmatic (GLCt2pp)
   D-glucose [periplasm] + proton [periplasm] → D-glucose [cytoplasm] + proton [cytoplasm]

84. L-glutamine diffusion extracellular to periplasm (GLN_Ltex)
   L-glutamine [extracellular] ⇌ L-glutamine [periplasm]

85. L-glutamine transport via ABC system, periplasmatic (GLNabcpp), EC 3.6.3.21
   ATP [cytoplasm] + L-glutamine [periplasm] + Water [cytoplasm] → ADP [cytoplasm] + L-glutamine [cytoplasm] + proton [cytoplasm] + hydrogenphosphate [cytoplasm]

86. L-glutamate diffusion extracellular to periplasm (GLU_Ltex)
   L-glutamate [extracellular] ⇌ L-glutamate [periplasm]

87. Na+/glutamate symport (reversible), periplasmatic (GLUt4rpp)
   L-glutamate [periplasm] + Sodium [periplasm] ⇌ L-glutamate [cytoplasm] + Sodium [cytoplasm]

88. Glycyl-L-asparagine diffusion extracellular to periplasm (GLYASNtex)
   Glycyl-L-asparagine [extracellular] ⇌ Glycyl-L-asparagine [periplasm]

89. Glycyl-L-asparagine transport via ABC system, periplasmatic (GLYASNabcpp)
   ATP [cytoplasm] + Glycyl-L-asparagine [periplasm] + Water [cytoplasm] → ADP [cytoplasm] + Glycyl-L-asparagine [cytoplasm] + proton [cytoplasm] + hydrogenphosphate [cytoplasm]

90. Glycyl-L-aspartate diffusion extracellular to periplasm (GLYASPtex)
   Glycyl-L-aspartate [extracellular] ⇌ Glycyl-L-aspartate [periplasm]

91. Glycyl-L-aspartate transport via ABC system, periplasmatic (GLYASPabcpp)
   ATP [cytoplasm] + Glycyl-L-aspartate [periplasm] + Water [cytoplasm] → ADP [cytoplasm] + Glycyl-L-aspartate [cytoplasm] + proton [cytoplasm] + hydrogenphosphate [cytoplasm]

92. glycine betaine diffusion extracellular to periplasm (GLYBtex)
   glycine betaine [extracellular] ⇌ glycine betaine [periplasm]

93. Glycine betaine transport via ABC system, periplasmatic (GLYBabcpp)
   ATP [cytoplasm] + glycine betaine [periplasm] + Water [cytoplasm] → ADP [cytoplasm] + glycine betaine [cytoplasm] + proton [cytoplasm] + hydrogenphosphate [cytoplasm]

94. Gly-Cys diffusion extracellular to periplasm (GLYCYStex)
   Gly-Cys [extracellular] ⇌ Gly-Cys [periplasm]

95. Gly-Cys ABC transporter, periplasmatic (GLYCYSabcpp)
   ATP [cytoplasm] + Gly-Cys [periplasm] + Water [cytoplasm] → ADP [cytoplasm] + Gly-Cys [cytoplasm] + proton [cytoplasm] + hydrogenphosphate [cytoplasm]

96. Glycerol diffusion extracellular to periplasm (GLYCtex)
   Glycerol [extracellular] ⇌ Glycerol [periplasm]

97. Glycerol Transport via Channel, periplasmatic (GLYCtpp)
   Glycerol [cytoplasm] ⇌ Glycerol [periplasm]

98. Glycyl-L-glutamine diffusion extracellular to periplasm (GLYGLNtex)
   Glycyl-L-glutamine [extracellular] ⇌ Glycyl-L-glutamine [periplasm]

99. Glycyl-L-glutamine transport via ABC system, periplasmatic (GLYGLNabcpp)
   ATP [cytoplasm] + Glycyl-L-glutamine [periplasm] + Water [cytoplasm] → ADP [cytoplasm] + Glycyl-L-glutamine [cytoplasm] + proton [cytoplasm] + hydrogenphosphate [cytoplasm]

100. Glycyl-L-glutamate diffusion extracellular to periplasm (GLYGLUtex)
   Glycyl-L-glutamate [extracellular] ⇌ Glycyl-L-glutamate [periplasm]

101. Glycyl-L-glutamate transport via ABC system, periplasmatic (GLYGLUabcpp)
   ATP [cytoplasm] + Glycyl-L-glutamate [periplasm] + Water [cytoplasm] → ADP [cytoplasm] + Glycyl-L-glutamate [cytoplasm] + proton [cytoplasm] + hydrogenphosphate [cytoplasm]

102. Glycylleucine diffusion extracellular to periplasm (GLYLEUtex)
   Glycylleucine [extracellular] ⇌ Glycylleucine [periplasm]

103. Transport of Glycylleucine by the Apical Pept1 Amino Acid Transporters, periplasmatic (GLYLEUPEPT1tcpp)
   Glycylleucine [periplasm] + proton [periplasm] → Glycylleucine [cytoplasm] + proton [cytoplasm]

104. Glycyl-L-methionine diffusion extracellular to periplasm (GLYMETtex)
   Glycyl-L-methionine [extracellular] ⇌ Glycyl-L-methionine [periplasm]

105. Glycyl-L-methionine transport via ABC system, periplasmatic (GLYMETabcpp)
   ATP [cytoplasm] + Glycyl-L-methionine [periplasm] + Water [cytoplasm] → ADP [cytoplasm] + Glycyl-L-methionine [cytoplasm] + proton [cytoplasm] + hydrogenphosphate [cytoplasm]

106. Glycylphenylalanine diffusion extracellular to periplasm (GLYPHEtex)
   Glycylphenylalanine [extracellular] ⇌ Glycylphenylalanine [periplasm]

107. Glycyl-L-phenylalanine transport via ABC system, periplasmatic (GLYPHEabcpp)
   ATP [cytoplasm] + Glycylphenylalanine [periplasm] + Water [cytoplasm] → ADP [cytoplasm] + Glycylphenylalanine [cytoplasm] + proton [cytoplasm] + hydrogenphosphate [cytoplasm]

108. Glycylproline diffusion extracellular to periplasm (GLYPROtex)
   Glycylproline [extracellular] ⇌ Glycylproline [periplasm]

109. Glycyl-L-proline transport via ABC system, periplasmatic (GLYPROabcpp)
   ATP [cytoplasm] + Glycylproline [periplasm] + Water [cytoplasm] → ADP [cytoplasm] + Glycylproline [cytoplasm] + proton [cytoplasm] + hydrogenphosphate [cytoplasm]

110. Glycyl-L-tyrosine diffusion extracellular to periplasm (GLYTYRtex)
   Glycyl-L-tyrosine [extracellular] ⇌ Glycyl-L-tyrosine [periplasm]

111. Glycyl-L-tyrosine transport via ABC system, periplasmatic (GLYTYRabcpp)
   ATP [cytoplasm] + Glycyl-L-tyrosine [periplasm] + Water [cytoplasm] → ADP [cytoplasm] + Glycyl-L-tyrosine [cytoplasm] + proton [cytoplasm] + hydrogenphosphate [cytoplasm]

112. Glycine diffusion extracellular to periplasm (GLYtex)
   Glycine [extracellular] ⇌ Glycine [periplasm]

113. Water diffusion extracellular to periplasm (H2Otex)
   Water [extracellular] ⇌ Water [periplasm]

114. H2O Transport via Diffusion, periplasmatic (H2Otpp)
   Water [periplasm] ⇌ Water [cytoplasm]

115. Hydrogen sulfide diffusion extracellular to periplasm (H2Stex)
   Hydrogen sulfide [extracellular] ⇌ Hydrogen sulfide [periplasm]

116. h2s transport (diffusion), periplasmatic (H2Stpp)
   Hydrogen sulfide [periplasm] ⇌ Hydrogen sulfide [cytoplasm]

117. Mercury (Hg+2) ABC transporter, periplasmatic (HG2abcpp)
   ATP [cytoplasm] + Water [cytoplasm] + Hg2+ [cytoplasm] → ADP [cytoplasm] + proton [cytoplasm] + Hg2+ [periplasm] + hydrogenphosphate [cytoplasm]

118. Hg2+ diffusion extracellular to periplasm (HG2tex)
   Hg2+ [extracellular] ⇌ Hg2+ [periplasm]

119. L-histidine diffusion extracellular to periplasm (HIS_Ltex)
   L-histidine [extracellular] ⇌ L-histidine [periplasm]

120. L-histidine reversible transport via proton symport, periplasmatic (HISt2rpp)
   proton [periplasm] + L-histidine [periplasm] ⇌ proton [cytoplasm] + L-histidine [cytoplasm]

121. Hypoxanthine diffusion extracellular to periplasm (HXANtex)
   Hypoxanthine [extracellular] ⇌ Hypoxanthine [periplasm]

122. Hypoxanthine Transport, periplasmatic (HYXNtpp)
   Hypoxanthine [periplasm] ⇌ Hypoxanthine [cytoplasm]

123. proton diffusion extracellular to periplasm (Htex)
   proton [extracellular] ⇌ proton [periplasm]

124. L-isoleucine diffusion extracellular to periplasm (ILE_Ltex)
   L-isoleucine [extracellular] ⇌ L-isoleucine [periplasm]

125. L-isoleucine reversible transport via proton symport, periplasmatic (ILEt2rpp)
   proton [periplasm] + L-isoleucine [periplasm] ⇌ proton [cytoplasm] + L-isoleucine [cytoplasm]

126. potassium diffusion extracellular to periplasm (Ktex)
   potassium [extracellular] ⇌ potassium [periplasm]

127. potassium transport via uniport reversible (facilitated diffusion), periplasmatic (Kt1rpp)
   potassium [periplasm] ⇌ potassium [cytoplasm]

128. ZN2t4, periplasmatic (ZN2t4pp)
   proton [periplasm] + potassium [periplasm] + Zinc [cytoplasm] ⇌ proton [cytoplasm] + potassium [cytoplasm] + Zinc [periplasm]

129. Zinc diffusion extracellular to periplasm (ZN2tex)
   Zinc [extracellular] ⇌ Zinc [periplasm]

130. L-lactate diffusion extracellular to periplasm (LAC_Ltex)
   L-lactate [extracellular] ⇌ L-lactate [periplasm]

131. L-Lactate Reversible Transport via Proton Symport, periplasmatic (L_LACt2rpp)
   proton [periplasm] + L-lactate [periplasm] ⇌ proton [cytoplasm] + L-lactate [cytoplasm]

132. L-leucine diffusion extracellular to periplasm (LEU_Ltex)
   L-leucine [extracellular] ⇌ L-leucine [periplasm]

133. L-leucine reversible transport via proton symport, periplasmatic (LEUt2rpp)
   proton [periplasm] + L-leucine [periplasm] ⇌ proton [cytoplasm] + L-leucine [cytoplasm]

134. L-lysine diffusion extracellular to periplasm (LYS_Ltex)
   L-lysine [extracellular] ⇌ L-lysine [periplasm]

135. L-lysine transport out via proton antiport reversible, periplasmatic (LYSt3rpp)
   proton [periplasm] + L-lysine [cytoplasm] ⇌ proton [cytoplasm] + L-lysine [periplasm]

136. Glycodeoxycholic Acid diffusion extracellular to periplasm (M01989tex)
   Glycodeoxycholic Acid [extracellular] ⇌ Glycodeoxycholic Acid [periplasm]

137. (S)-malate(2-) diffusion extracellular to periplasm (MAL_Ltex)
   L-malate [extracellular] ⇌ L-malate [periplasm]

138. na1[c]/malate symporter, periplasmatic (MALNAtpp)
   L-malate [periplasm] + Sodium [periplasm] ⇌ L-malate [cytoplasm] + Sodium [cytoplasm]

139. L-malate reversible transport via proton symport, periplasmatic (MALt2rpp)
   proton [periplasm] + L-malate [periplasm] ⇌ proton [cytoplasm] + L-malate [cytoplasm]

140. L-methionyl-L-alanine diffusion extracellular to periplasm (METALAtex)
   L-methionyl-L-alanine [extracellular] ⇌ L-methionyl-L-alanine [periplasm]

141. L-methionyl-L-alanine transport via ABC system, periplasmatic (METALAabcpp)
   ATP [cytoplasm] + Water [cytoplasm] + L-methionyl-L-alanine [periplasm] → ADP [cytoplasm] + proton [cytoplasm] + L-methionyl-L-alanine [cytoplasm] + hydrogenphosphate [cytoplasm]

142. L-methionine-R-sulfoxide diffusion extracellular to periplasm (METSOX_R_Ltex)
   L-methionine-R-sulfoxide [extracellular] ⇌ L-methionine-R-sulfoxide [periplasm]

143. L-methionine R-oxide transport via ABC system, periplasmatic (METSOX2abcpp)
   ATP [cytoplasm] + Water [cytoplasm] + L-methionine-R-sulfoxide [periplasm] → ADP [cytoplasm] + proton [cytoplasm] + L-methionine-R-sulfoxide [cytoplasm] + hydrogenphosphate [cytoplasm]

144. L-Methionine Sulfoxide diffusion extracellular to periplasm (METSOX_S_Ltex)
   L-Methionine Sulfoxide [extracellular] ⇌ L-Methionine Sulfoxide [periplasm]

145. L-methionine S-oxide transport via ABC system, periplasmatic (METSOX1abcpp)
   ATP [cytoplasm] + Water [cytoplasm] + L-Methionine Sulfoxide [periplasm] → ADP [cytoplasm] + proton [cytoplasm] + L-Methionine Sulfoxide [cytoplasm] + hydrogenphosphate [cytoplasm]

146. D-Methionine diffusion extracellular to periplasm (MET_Dtex)
   D-Methionine [extracellular] ⇌ D-Methionine [periplasm]

147. D-methionine transport via ABC system, periplasmatic (METDabcpp)
   ATP [cytoplasm] + Water [cytoplasm] + D-Methionine [periplasm] → ADP [cytoplasm] + proton [cytoplasm] + D-Methionine [cytoplasm] + hydrogenphosphate [cytoplasm]

148. L-methionine diffusion extracellular to periplasm (MET_Ltex)
   L-methionine [extracellular] ⇌ L-methionine [periplasm]

149. L-methionine transport via ABC system, periplasmatic (METabcpp)
   ATP [cytoplasm] + Water [cytoplasm] + L-methionine [periplasm] → ADP [cytoplasm] + proton [cytoplasm] + L-methionine [cytoplasm] + hydrogenphosphate [cytoplasm]

150. magnesium diffusion extracellular to periplasm (MG2tex)
   magnesium [extracellular] ⇌ magnesium [periplasm]

151. magnesium transport via ABC system, periplasmatic (MG2abcpp)
   ATP [cytoplasm] + Water [cytoplasm] + magnesium [periplasm] → ADP [cytoplasm] + proton [cytoplasm] + magnesium [cytoplasm] + hydrogenphosphate [cytoplasm]

152. magnesium transport in/out via permease (no H+), periplasmatic (MGt5pp)
   magnesium [cytoplasm] ⇌ magnesium [periplasm]

153. Menaquinone Secretion/ Uptake (Menaquinone 8), periplasmatic (MK8tpp)
   Menaquinone 8 [cytoplasm] ⇌ Menaquinone 8 [periplasm]

154. Menaquinone 8 diffusion extracellular to periplasm (MQN8tex)
   Menaquinone 8 [extracellular] ⇌ Menaquinone 8 [periplasm]

155. Mn2+ diffusion extracellular to periplasm (MN2tex)
   Mn2+ [extracellular] ⇌ Mn2+ [periplasm]

156. manganese transport in via proton symport, periplasmatic (MNt2pp)
   proton [periplasm] + Mn2+ [periplasm] → proton [cytoplasm] + Mn2+ [cytoplasm]

157. Sodium diffusion extracellular to periplasm (NA1tex)
   Sodium [extracellular] ⇌ Sodium [periplasm]

158. nark, periplasmatic (NARKpp)
   Nitrite [cytoplasm] → Nitrite [periplasm]

159. Nitrite diffusion extracellular to periplasm (NO2tex)
   Nitrite [extracellular] ⇌ Nitrite [periplasm]

160. sodium transport out via proton antiport, periplasmatic (NAt3pp)
   proton [periplasm] + Sodium [cytoplasm] → proton [cytoplasm] + Sodium [periplasm]

161. Nicotinamide transport by proton symport reversible, periplasmatic (NCAMt2rpp)
   proton [cytoplasm] + Nicotinamide [cytoplasm] ⇌ proton [periplasm] + Nicotinamide [periplasm]

162. Nicotinamide diffusion extracellular to periplasm (NCAMtex)
   Nicotinamide [extracellular] ⇌ Nicotinamide [periplasm]

163. Nitrosochloramphenicol diffusion extracellular to periplasm (NCHLPHNCLtex)
   Nitrosochloramphenicol [extracellular] ⇌ Nitrosochloramphenicol [periplasm]

164. Nitrosochloramphenicol transport, reversible, hypothetical reaction, periplasmatic (tNCAPpp)
   Nitrosochloramphenicol [periplasm] ⇌ Nitrosochloramphenicol [cytoplasm]

165. Transport of Ammonium ion, periplasmatic (NH4tbpp)
   Ammonium [periplasm] ⇌ Ammonium [cytoplasm]

166. Ammonium diffusion extracellular to periplasm (NH4tex)
   Ammonium [extracellular] ⇌ Ammonium [periplasm]

167. nickel diffusion extracellular to periplasm (NI2tex)
   nickel [extracellular] ⇌ nickel [periplasm]

168. nickel transport via ABC system, periplasmatic (NIabcpp)
   ATP [cytoplasm] + Water [cytoplasm] + nickel [periplasm] → ADP [cytoplasm] + proton [cytoplasm] + nickel [cytoplasm] + hydrogenphosphate [cytoplasm]

169. Nitrazepam, Benzalin, Neozepam diffusion extracellular to periplasm (NZPtex)
   Nitrazepam, Benzalin, Neozepam [extracellular] ⇌ Nitrazepam, Benzalin, Neozepam [periplasm]

170. Nitrazepam transport, reversible, hypothetical reaction, periplasmatic (tNZPpp)
   Nitrazepam, Benzalin, Neozepam [periplasm] ⇌ Nitrazepam, Benzalin, Neozepam [cytoplasm]

171. O2 transport in via diffusion, periplasmatic (O2t5ipp)
   O2 [periplasm] → O2 [cytoplasm]

172. O2 diffusion extracellular to periplasm (O2tex)
   O2 [extracellular] ⇌ O2 [periplasm]

173. Lead diffusion extracellular to periplasm (PBtex)
   Lead [extracellular] ⇌ Lead [periplasm]

174. Lead (Pb+2) ABC transporter, periplasmatic (PBtpp)
   ATP [cytoplasm] + Water [cytoplasm] + Lead [cytoplasm] → ADP [cytoplasm] + proton [cytoplasm] + Lead [periplasm] + hydrogenphosphate [cytoplasm]

175. Protoheme diffusion extracellular to periplasm (PHEMEtex)
   Protoheme [extracellular] ⇌ Protoheme [periplasm]

176. Heme transport via ABC system, periplasmatic (HEMEtipp)
   ATP [cytoplasm] + Water [cytoplasm] + Protoheme [periplasm] → ADP [cytoplasm] + proton [cytoplasm] + Protoheme [cytoplasm] + hydrogenphosphate [cytoplasm]

177. L-phenylalanine diffusion extracellular to periplasm (PHE_Ltex)
   L-phenylalanine [extracellular] ⇌ L-phenylalanine [periplasm]

178. L-phenylalanine reversible transport via proton symport, periplasmatic (PHEt2rpp)
   proton [periplasm] + L-phenylalanine [periplasm] ⇌ proton [cytoplasm] + L-phenylalanine [cytoplasm]

179. Pimelate diffusion extracellular to periplasm (PIMEtex)
   Pimelate [extracellular] ⇌ Pimelate [periplasm]

180. pimelate transport via diffusion, reversible, periplasmatic (PIMEtrpp)
   Pimelate [periplasm] ⇌ Pimelate [cytoplasm]

181. Transport of Orthophosphate, periplasmatic (PIt6bpp)
   proton [periplasm] + hydrogenphosphate [periplasm] ⇌ proton [cytoplasm] + hydrogenphosphate [cytoplasm]

182. hydrogenphosphate diffusion extracellular to periplasm (PItex)
   hydrogenphosphate [extracellular] ⇌ hydrogenphosphate [periplasm]

183. (R)-Pantothenate diffusion extracellular to periplasm (PNTO_Rtex)
   (R)-Pantothenate [extracellular] ⇌ (R)-Pantothenate [periplasm]

184. Pantothenate sodium symporter, periplasmatic (PNTOt4pp)
   Sodium [periplasm] + (R)-Pantothenate [periplasm] → Sodium [cytoplasm] + (R)-Pantothenate [cytoplasm]

185. Diphosphate export via proton symport, periplasmatic (PPIt2epp)
   proton [cytoplasm] + Diphosphate [cytoplasm] → proton [periplasm] + Diphosphate [periplasm]

186. Diphosphate diffusion extracellular to periplasm (PPItex)
   Diphosphate [extracellular] ⇌ Diphosphate [periplasm]

187. L-proline diffusion extracellular to periplasm (PRO_Ltex)
   L-proline [extracellular] ⇌ L-proline [periplasm]

188. Transport of Proline via Pat4, periplasmatic (PROPAT4tepp)
   L-proline [periplasm] ⇌ L-proline [cytoplasm]

189. L-proline transport via ABC system, periplasmatic (PROabcpp)
   ATP [cytoplasm] + Water [cytoplasm] + L-proline [periplasm] → ADP [cytoplasm] + proton [cytoplasm] + hydrogenphosphate [cytoplasm] + L-proline [cytoplasm]

190. L proline transport in via proton symport, periplasmatic (PROt2pp)
   proton [periplasm] + L-proline [periplasm] → proton [cytoplasm] + L-proline [cytoplasm]

191. Na+/Proline-L Symporter, periplasmatic (PROt4pp)
   Sodium [periplasm] + L-proline [periplasm] → Sodium [cytoplasm] + L-proline [cytoplasm]

192. Putrescine diffusion extracellular to periplasm (PTRCtex)
   Putrescine [extracellular] ⇌ Putrescine [periplasm]

193. putrescine transport in via proton symport, periplasmatic (PTRCt2pp)
   proton [periplasm] + Putrescine [periplasm] → proton [cytoplasm] + Putrescine [cytoplasm]

194. Pyridoxine diffusion extracellular to periplasm (PYDXNtex)
   Pyridoxine [extracellular] ⇌ Pyridoxine [periplasm]

195. Pyridoxine transport via ECF transporter, periplasmatic (PYDXNabcpp)
   ATP [cytoplasm] + Water [cytoplasm] + Pyridoxine [periplasm] → ADP [cytoplasm] + proton [cytoplasm] + hydrogenphosphate [cytoplasm] + Pyridoxine [cytoplasm]

196. pyruvate diffusion extracellular to periplasm (PYRtex)
   Pyruvate [extracellular] ⇌ Pyruvate [periplasm]

197. Transport of Pyruvate Reversible via Proton Symport, periplasmatic (PYRt2rpp)
   proton [periplasm] + Pyruvate [periplasm] ⇌ proton [cytoplasm] + Pyruvate [cytoplasm]

198. Riboflavin diffusion extracellular to periplasm (RIBFLVtex)
   Riboflavin [extracellular] ⇌ Riboflavin [periplasm]

199. riboflavin transport in via proton symport reversible, periplasmatic (RIBFLVt2rpp)
   proton [periplasm] + Riboflavin [periplasm] ⇌ proton [cytoplasm] + Riboflavin [cytoplasm]

200. L-serine diffusion extracellular to periplasm (SER_Ltex)
   L-serine [extracellular] ⇌ L-serine [periplasm]

201. Major Facilitator (Mfs) Tcdb:2.A.18.8.1, periplasmatic (r2471pp)
   proton [periplasm] + L-serine [periplasm] → proton [cytoplasm] + L-serine [cytoplasm]

202. Major Facilitator (Mfs) Tcdb:2.A.1.44.1, periplasmatic (r2526pp)
   L-serine [periplasm] ⇌ L-serine [cytoplasm]

203. sulfate diffusion extracellular to periplasm (SO4tex)
   sulfate [extracellular] ⇌ sulfate [periplasm]

204. sulfate transport in via proton symport, periplasmatic (SO4t2pp)
   proton [periplasm] + sulfate [periplasm] ⇌ proton [cytoplasm] + sulfate [cytoplasm]

205. Spermidine diffusion extracellular to periplasm (SPMDtex)
   Spermidine [extracellular] ⇌ Spermidine [periplasm]

206. spermidine transport via ABC system, periplasmatic (SPMDabcpp), EC 3.6.3.31
   ATP [cytoplasm] + Water [cytoplasm] + Spermidine [periplasm] → ADP [cytoplasm] + proton [cytoplasm] + hydrogenphosphate [cytoplasm] + Spermidine [cytoplasm]

207. Succinate diffusion extracellular to periplasm (SUCCtex)
   Succinate [extracellular] ⇌ Succinate [periplasm]

208. succinate transport via proton symport, periplasmatic (SUCCt2rpp)
   proton [periplasm] + Succinate [periplasm] ⇌ proton [cytoplasm] + Succinate [cytoplasm]

209. Taurine diffusion extracellular to periplasm (TAURtex)
   Taurine [extracellular] ⇌ Taurine [periplasm]

210. Taurocholate diffusion extracellular to periplasm (TCHOLAtex)
   taurocholate [extracellular] ⇌ taurocholate [periplasm]

211. taurochenodeoxycholate diffusion extracellular to periplasm (TDCHOLAtex)
   taurochenodeoxycholate [extracellular] ⇌ taurochenodeoxycholate [periplasm]

212. Taurodeoxycholic acid diffusion extracellular to periplasm (TDECHOLAtex)
   Taurodeoxycholic acid [extracellular] ⇌ Taurodeoxycholic acid [periplasm]

213. Thiamin diffusion extracellular to periplasm (THMtex)
   Thiamin [extracellular] ⇌ Thiamin [periplasm]

214. Thiamine Transport in via Proton Antiport, periplasmatic (THMt3pp)
   proton [cytoplasm] + Thiamin [periplasm] ⇌ proton [periplasm] + Thiamin [cytoplasm]

215. Thymidine diffusion extracellular to periplasm (THYMDtex)
   Thymidine [extracellular] ⇌ Thymidine [periplasm]

216. Thymidine Transport in via Proton Symport Reversible, periplasmatic (THMDt2rpp)
   proton [periplasm] + Thymidine [periplasm] ⇌ proton [cytoplasm] + Thymidine [cytoplasm]

217. Urea diffusion extracellular to periplasm (UREAtex)
   Urea [extracellular] ⇌ Urea [periplasm]

218. Urea Transport via Facilitate Diffusion, periplasmatic (UREAtpp)
   Urea [periplasm] ⇌ Urea [cytoplasm]

219. L-valine diffusion extracellular to periplasm (VAL_Ltex)
   L-valine [extracellular] ⇌ L-valine [periplasm]

220. L-valine reversible transport via proton symport, periplasmatic (VALt2rpp)
   proton [periplasm] + L-valine [periplasm] ⇌ proton [cytoplasm] + L-valine [cytoplasm]